AGORA2 Delftia acidovorans CCUG 274B: Fructose and mannose metabolism
Organism: Delftia acidovorans CCUG 274B
16 reactions and 31 genes.

1. D-Fructose 2-phosphate phosphatase
   beta-D-Fructose 2-phosphate + H2O <-> D-Fructose + H+ + phosphate  (cytosol)
   Genes: WP_016448413.1

2. D-Glucose:D-fructose oxidoreductase
   D-Fructose + D-glucose <-> Gluconolactone + D-glucitol  (cytosol)
   Genes: HMPREF9701_RS21595

3. D-Sorbitol Dehydrogenase (D-Fructose Producing), EC 1.1.1.14, 1.1.1.15
   NAD+ + D-glucitol -> D-Fructose + H+ + NADH  (cytosol)
   Genes: HMPREF9701_RS05840

4. Hexokinase (D-Fructose:ATP), EC 2.7.1.1, 2.7.1.4
   ATP + D-Fructose -> ADP + D-Fructose 6-phosphate + H+  (cytosol)
   Genes: WP_016445528.1 or HMPREF9701_RS10505

5. mannitol-1-phosphate 5-dehydrogenase, EC 1.1.1.17
   D-Mannitol 1-phosphate + NAD+ <-> D-Fructose 6-phosphate + H+ + NADH  (cytosol)

6. Mannose-6-Phosphate Isomerase, EC 5.3.1.8
   D-Mannose 6-phosphate <-> D-Fructose 6-phosphate  (cytosol)
   Genes: HMPREF9701_RS18060

7. D-mannitol dehydrogenase, EC 1.1.1.67, 1.1.1.11
   D-Mannitol + NAD+ <-> D-Fructose + H+ + NADH  (cytosol)
   Genes: HMPREF9701_RS10500 or WP_016445527.1

8. xylose isomerase, EC 5.3.1.5
   D-glucose <-> D-Fructose  (cytosol)
   Genes: HMPREF9701_RS08440 or WP_016448715.1 or HMPREF9701_RS10470 or WP_016445521.1

9. ATP:erythritol 4-phosphotransferase
   ATP + Erythritol <-> ADP + D-Erythritol 4-phosphate  (cytosol)
   Genes: HMPREF9701_RS12955 or HMPREF9701_RS24955 or WP_016446626.1 or WP_016449164.1

10. D-Fructose 1-Phosphate D-Glyceraldehyde-3-Phosphate-Lyase, EC 4.1.2.13
   D-Fructose 1-phosphate <-> Dihydroxyacetone phosphate + D-Glyceraldehyde  (cytosol)
   Genes: HMPREF9701_RS18145

11. Fructose-2, 6-Bisphosphate 2-Phosphatase, EC 3.1.3.46
   beta-D-fructofuranose 2,6-bisphosphate(4-) + H2O -> D-Fructose 6-phosphate + phosphate  (cytosol)
   Genes: WP_016448743.1 or HMPREF9701_RS08690 or HMPREF9701_RS14805 or HMPREF9701_RS08585

12. Fucokinase, EC 2.7.1.52
   ATP + L-fucose -> ADP + L-Fucose 1-phosphate + H+  (cytosol)
   Genes: HMPREF9701_RS01060 or WP_016445171.1

13. Mannose-1-Phosphate Guanylyltransferase (GDP), EC 2.7.7.22
   GDP + H+ + D-Mannose 1-phosphate -> GDP-alpha-D-mannose(2-) + phosphate  (cytosol)
   Genes: HMPREF9701_RS10410 or HMPREF9701_RS10410

14. GDP-D-Mannose Dehydratase, EC 4.2.1.47
   GDP-alpha-D-mannose(2-) -> GDP-4-dehydro-6-deoxy-alpha-D-mannose(2-) + H2O  (cytosol)
   Genes: HMPREF9701_RS10415 or WP_016445505.1

15. Phosphomannomutase, EC 5.4.2.8
   D-Mannose 1-phosphate <-> D-Mannose 6-phosphate  (cytosol)
   Genes: WP_016447094.1 or HMPREF9701_RS28470

16. salicylaldehyde:NAD+ oxidoreductase
   H2O + NAD+ + Salicylaldehyde <-> 2 H+ + NADH + Salicylic acid, o-Hydroxybenzoic acid  (cytosol)
   Genes: (WP_016447765.1 or HMPREF9701_RS03245) or WP_016447735.1

Genes: WP_016448413.1, HMPREF9701_RS21595, HMPREF9701_RS12955, HMPREF9701_RS24955, WP_016446626.1, WP_016449164.1, HMPREF9701_RS18145, WP_016448743.1, HMPREF9701_RS08690, HMPREF9701_RS14805, HMPREF9701_RS08585, HMPREF9701_RS01060, WP_016445171.1, HMPREF9701_RS10415, WP_016445505.1, WP_016445528.1, HMPREF9701_RS10505, HMPREF9701_RS10410, HMPREF9701_RS18060, HMPREF9701_RS10500, WP_016445527.1, WP_016447094.1, HMPREF9701_RS28470, HMPREF9701_RS05840, WP_016447765.1, HMPREF9701_RS03245, WP_016447735.1, HMPREF9701_RS08440, WP_016448715.1, HMPREF9701_RS10470, WP_016445521.1